combine_halo_meta100_iML1515_gap_fill_with_core_biomass_without_missing_genes (Halo-GEM): anhydromuropeptides recycling I;anhydromuropeptides recycling II
Organism: an organism that the file does not name
4 reactions and 4 genes.

1. anhydro-N-acetylmuramoyl-L-alanine amidase;1,6-anhydro-N-acetylmuramoyl-L-alanine amidase, EC 3.5.1.28
   GlcNAc-1,6-anhMurNAc-L-Ala-gamma-D-Glu-DAP-D-Ala + H2O => N-acetyl-beta-D-glucosamine-1,6-anhydro-N-acetyl-beta-D-muramate + L-alanyl-gamma-D-glutamyl-meso-2,6-diaminopimeloyl-D-alanine  (cytosol)
   Genes: g1144

2. beta-N-acetylhexosaminidase;glcNAc-1,6-anhMurNAcaminidase, EC 3.2.1.52
   N-acetyl-beta-D-glucosamine-1,6-anhydro-N-acetyl-beta-D-muramate + H2O => 1,6-anhydro-N-acetyl-beta-muramate + N-acetyl-beta-D-glucosamine  (cytosol)
   Genes: g3682

3. anhydro-N-acetylmuramic acid kinase, EC 2.7.1.170
   ATP + 1,6-anhydro-N-acetyl-beta-muramate + H2O => ADP + N-acetyl-D-muramate 6-phosphate + H+  (cytosol)
   Genes: g2321
   Rhea 24953

4. UDP-N-acetylmuramate--L-alanyl-gamma-D-glutamyl-meso-2,6-diaminoheptandioate ligase;UDP-N-acetylmuramate:L-alanyl-gamma-D-glutamyl-meso-diaminopimelate ligase, EC 6.3.2.45
   ATP + L-alanyl-gamma-D-glutamyl-meso-diaminopimelate + UDP-N-acetyl-alpha-D-muramate => ADP + H+ + phosphate + UDP-N-acetyl-alpha-D-muramoyl-L-alanyl-gamma-D-glutamyl-meso-2,6-diaminopimelate  (cytosol)
   Genes: g3551
   Rhea 29564